One subsystem of iAC560 (opencobra/m_model_collection), a genome-scale metabolic model of Leishmania major strain Friedlin: 6 reactions and 1 gene.
The model file names no subsystems; reactions are grouped by the subsystem or pathway that their identifiers have in BiGG, VMH, KEGG or MetaCyc, so a group may be only a fragment of its pathway.

1. uridine kinase (UTP:Uridine)
   UTP + Uridine -> UDP + H + UMP  (cytosol)
   Genes: LmjF31.2470

2. uridine kinase (dATP:Uridine)
   Uridine + dATP -> UMP + H + dADP  (cytosol)
   Genes: LmjF31.2470

3. uridine kinase (dGTP:Uridine)
   Uridine + dGTP -> UMP + H + dGDP  (cytosol)
   Genes: LmjF31.2470

4. uridine kinase (dTTP:Uridine)
   dTTP + Uridine -> UMP + dTDP + H  (cytosol)
   Genes: LmjF31.2470

5. uridine kinase (dCTP:Uridine)
   dCTP + Uridine -> dCDP + H + UMP  (cytosol)
   Genes: LmjF31.2470

6. uridine kinase (dUTP:Uridine)
   Uridine + dUTP -> H + dUDP + UMP  (cytosol)
   Genes: LmjF31.2470

Subsystem: Pyrimidine synthesis